E. coli iJR904 (bioasp/meneco-pp): Transport, Outer Membrane Porin
Organism: an organism or community that the file does not name
152 reactions.
The model file names no subsystems; reactions are grouped by the subsystem or pathway that their identifiers have in BiGG, VMH, KEGG or MetaCyc, so a group may be only a fragment of its pathway.

1. (R)-Propane-1,2-diol transport via diffusion (extracellular to periplasm) (12PPDRtex)
   (R)-Propane-1,2-diol [extraorganism] <-> (R)-Propane-1,2-diol [periplasm]

2. (S)-Propane-1,2-diol transport via diffusion (extracellular to periplasm) (12PPDStex)
   (S)-Propane-1,2-diol [extraorganism] <-> (S)-Propane-1,2-diol [periplasm]

3. 23cAMP transport via diffusion (extracellular to periplasm) (23CAMPtex)
   2',3'-Cyclic AMP [extraorganism] <-> 2',3'-Cyclic AMP [periplasm]

4. 2,3-diaminopropionate transport via diffusion (23DAPPAtex)
   2,3-diaminopropionate [extraorganism] <-> 2,3-diaminopropionate [periplasm]

5. Meso-2,6-Diaminoheptanedioate transport via diffusion (extracellular to periplasm) (26DAHtex)
   Meso-2,6-Diaminoheptanedioate [extraorganism] <-> Meso-2,6-Diaminoheptanedioate [periplasm]

6. 3AMP transport via diffusion (extracellular to periplasm) (3AMPtex)
   3 AMP C10H12N5O7P [extraorganism] <-> 3 AMP C10H12N5O7P [periplasm]

7. 3CMP transport via diffusion (extracellular to periplasm) (3CMPtex)
   3 CMP C9H12N3O8P [extraorganism] <-> 3 CMP C9H12N3O8P [periplasm]

8. 3GMP transport via diffusion (extracellular to periplasm) (3GMPtex)
   Guanosine 3 phosphate C10H12N5O8P [extraorganism] <-> Guanosine 3 phosphate C10H12N5O8P [periplasm]

9. LalaDgluMdap (tripeptide) transport via diffusion (extracellular to periplasm) (3PEPTtex)
   L-alanine-D-glutamate-meso-2,6-diaminoheptanedioate [extraorganism] <-> L-alanine-D-glutamate-meso-2,6-diaminoheptanedioate [periplasm]

10. 3UMP transport via diffusion (extracellular to periplasm) (3UMPtex)
   3 UMP C9H11N2O9P [extraorganism] <-> 3 UMP C9H11N2O9P [periplasm]

11. 4-hydroxyphenylacetaldehyde transport via diffusion (extracellular to periplasm) (4HOXPACDtex)
   4-Hydroxyphenylacetaldehyde [extraorganism] <-> 4-Hydroxyphenylacetaldehyde [periplasm]

12. LalaDgluMdapDala (pentapeptide) transport via diffusion (extracellular to periplasm) (4PEPTtex)
   L-alanine-D-glutamate-meso-2,6-diaminoheptanedioate-D-alanine [extraorganism] <-> L-alanine-D-glutamate-meso-2,6-diaminoheptanedioate-D-alanine [periplasm]

13. 4-aminobutyrate transport via diffusion (extracellular to periplasm) (ABUTtex)
   4-Aminobutanoate [extraorganism] <-> 4-Aminobutanoate [periplasm]

14. Acetaldehyde transport via diffusion (extracellular to periplasm) (ACALDtex)
   Acetaldehyde [extraorganism] <-> Acetaldehyde [periplasm]

15. N-acetyl-D-glucosamine 1-phosphate transport via diffusion (extracellular to periplasm) (ACGAM1Ptex)
   N-Acetyl-D-glucosamine 1-phosphate [extraorganism] <-> N-Acetyl-D-glucosamine 1-phosphate [periplasm]

16. N-acetyl-D-mannosamine transport via diffusion (extracellular to periplasm) (ACMANAtex)
   N-Acetyl-D-mannosamine [extraorganism] <-> N-Acetyl-D-mannosamine [periplasm]

17. N-acetylmuramate transport via diffusion (extracellular to periplasm) (ACMUMtex)
   N-Acetylmuramate [extraorganism] -> N-Acetylmuramate [periplasm]

18. O-Acetyl-L-serine transport via diffusion (extracellular to periplasm) (ACSERtex)
   O-Acetyl-L-serine [extraorganism] <-> O-Acetyl-L-serine [periplasm]

19. Acetate transport via diffusion (extracellular to periplasm) (ACtex)
   Acetate [extraorganism] <-> Acetate [periplasm]

20. Adenine transport via diffusion (extracellular to periplasm) (ADEtex)
   Adenine [extraorganism] <-> Adenine [periplasm]

21. L-alanine transport via diffusion (extracellular to periplasm) (ALAtex)
   ala-L [extraorganism] <-> ala-L [periplasm]

22. Allantoin transport via diffusion (extracellular to periplasm) (ALLTNtex)
   Allantoin [extraorganism] <-> Allantoin [periplasm]

23. AMP transport via diffusion (extracellular to periplasm) (AMPtex)
   AMP C10H12N5O7P [extraorganism] <-> AMP C10H12N5O7P [periplasm]

24. L-arginine transport via diffusion (extracellular to periplasm) (ARGtex)
   arg-L [extraorganism] <-> arg-L [periplasm]

25. L-ascorbate transport via diffusion (extracellular to periplasm) (ASCBtex)
   ascb-L [extraorganism] <-> ascb-L [periplasm]

26. L-asparagine transport via diffusion (extracellular to periplasm) (ASNtex)
   asn-L [extraorganism] <-> asn-L [periplasm]

27. Arsenite transport via diffusion (extracellular to periplasm) (ASO3tex)
   Arsenite [extraorganism] <-> Arsenite [periplasm]

28. L-aspartate transport via diffusion (extracellular to periplasm) (ASPtex)
   asp-L [extraorganism] <-> asp-L [periplasm]

29. Butanesulfonate transport via diffusion (extracellular to periplasm) (BUTSO3tex)
   Butanesulfonate [extraorganism] <-> Butanesulfonate [periplasm]

30. Calcium (Ca+2) transport via diffusion (extracellular to periplasm) (CA2tex), EC 3.6.3.8
   Calcium [extraorganism] <-> Calcium [periplasm]

31. L-Cysteinylglycine transport via diffusion (extracellular to periplasm) (CGLYtex)
   Cys Gly C5H10N2O3S [extraorganism] <-> Cys Gly C5H10N2O3S [periplasm]

32. Citrate transport via diffusion (extracellular to periplasm) (CITtex)
   Citrate [extraorganism] <-> Citrate [periplasm]

33. CMP transport via diffusion (extracellular to periplasm) (CMPtex)
   CMP C9H12N3O8P [extraorganism] <-> CMP C9H12N3O8P [periplasm]

34. CO2 transport via diffusion (extracellular to periplasm) (CO2tex)
   CO2 [extraorganism] <-> CO2 [periplasm]

35. Cobalt (Co+2) transport via diffusion (extracellular to periplasm) (COBALT2tex)
   Co2+ [extraorganism] <-> Co2+ [periplasm]

36. L-carnitine transport via diffusion (extracellular to periplasm) (CRNtex)
   L-Carnitine [extraorganism] <-> L-Carnitine [periplasm]

37. Cytosine transport via diffusion (extracellular to periplasm) (CSNtex)
   Cytosine [extraorganism] <-> Cytosine [periplasm]

38. Copper (Cu+2) transport via diffusion (extracellular to periplasm) (CU2tex)
   Copper [extraorganism] <-> Copper [periplasm]

39. Copper (Cu+1) transport via diffusion (extracellular to periplasm) (CUtex)
   Cu+ [extraorganism] <-> Cu+ [periplasm]

40. D-cysteine transport via diffusion (extracellular to periplasm) (CYSDtex)
   cys-D [extraorganism] <-> cys-D [periplasm]

41. D-Alanine transport via diffusion (extracellular to periplasm) (DALAtex)
   ala-D [extraorganism] <-> ala-D [periplasm]

42. DAMP transport via diffusion (extracellular to periplasm) (DAMPtex)
   DAMP C10H12N5O6P [extraorganism] <-> DAMP C10H12N5O6P [periplasm]

43. Decanoate transport via diffusion (extracellular to periplasm) (DCAtex)
   Decanoate (n-C10:0) [extraorganism] <-> Decanoate (n-C10:0) [periplasm]

44. DCMP transport via diffusion (extracellular to periplasm) (DCMPtex)
   DCMP C9H12N3O7P [extraorganism] <-> DCMP C9H12N3O7P [periplasm]

45. Dihydroxyacetone transport via diffusion (extracellular to periplasm) (DHAtex)
   Dihydroxyacetone [extraorganism] <-> Dihydroxyacetone [periplasm]

46. DIMP transport via diffusion (extracellular to periplasm) (DIMPtex)
   DIMP C10H12N4O7P [extraorganism] <-> DIMP C10H12N4O7P [periplasm]

47. Deoxyinosine transport via diffusion (extracellular to periplasm) (DINStex)
   Deoxyinosine [extraorganism] <-> Deoxyinosine [periplasm]

48. Dimethyl sulfoxide transport via diffusion (extracellular to periplasm) (DMSOtex)
   Dimethyl sulfoxide [extraorganism] <-> Dimethyl sulfoxide [periplasm]

49. Dimethyl sulfide transport via diffusion (extracellular to periplasm) (DMStex)
   Dimethyl sulfide [extraorganism] <-> Dimethyl sulfide [periplasm]

50. D-serine transport via diffusion (extracellular to periplasm) (DSERtex)
   ser-D [extraorganism] <-> ser-D [periplasm]

51. DUMP transport via diffusion (extracellular to periplasm) (DUMPtex)
   DUMP C9H11N2O8P [extraorganism] <-> DUMP C9H11N2O8P [periplasm]

52. Ethanol transport via diffusion (extracellular to periplasm) (ETOHtex)
   Ethanol [extraorganism] <-> Ethanol [periplasm]

53. Fructose 6-phosphate transport via diffusion (extracellular to periplasm) (F6Ptex)
   D-Fructose 6-phosphate [extraorganism] <-> D-Fructose 6-phosphate [periplasm]

54. Formaldehyde transport via diffusion (extracellular to periplasm) (FALDtex)
   Formaldehyde [extraorganism] <-> Formaldehyde [periplasm]

55. Iron (II) transport via diffusion (extracellular to periplasm) (FE2tex)
   Fe2+ [extraorganism] <-> Fe2+ [periplasm]

56. Formate transport via diffusion (extracellular to periplasm) (FORtex)
   Formate [extraorganism] <-> Formate [periplasm]

57. D-fructose transport via diffusion (extracellular to periplasm) (FRUtex)
   D-Fructose [extraorganism] <-> D-Fructose [periplasm]

58. L-fucose transport via diffusion (extracellular to periplasm) (FUCtex)
   fuc-L [extraorganism] <-> fuc-L [periplasm]

59. Fumarate transport via diffusion (extracellular to periplasm) (FUMtex)
   Fumarate [extraorganism] <-> Fumarate [periplasm]

60. Glycero-3-phosphocholine transport via diffusion (extracellular to periplasm) (G3PCtex)
   Sn-Glycero-3-phosphocholine [extraorganism] <-> Sn-Glycero-3-phosphocholine [periplasm]

61. Glycero-3-phosphoethanolamine transport via diffusion (extracellular to periplasm) (G3PEtex)
   Sn-Glycero-3-phosphoethanolamine [extraorganism] <-> Sn-Glycero-3-phosphoethanolamine [periplasm]

62. Glycero-3-phospho-1-inositol transport via diffusion (extracellular to periplasm) (G3PItex)
   Sn-Glycero-3-phospho-1-inositol [extraorganism] <-> Sn-Glycero-3-phospho-1-inositol [periplasm]

63. Glycerophosphserine transport via diffusion (extracellular to periplasm) (G3PStex)
   Glycerophosphoserine [extraorganism] <-> Glycerophosphoserine [periplasm]

64. L-galactonate transport via diffusion (extracellular to periplasm) (GALCTNLtex)
   galctn-L [extraorganism] <-> galctn-L [periplasm]

65. D-galactonate transport via diffusion (extracellular to periplasm) (GALCTNtex)
   galctn-D [extraorganism] <-> galctn-D [periplasm]

66. D-galactarte transport via diffusion (extracellular to periplasm) (GALCTtex)
   galct-D [extraorganism] <-> galct-D [periplasm]

67. Galactitol transport via diffusion (extracellular to periplasm) (GALTtex)
   Galactitol [extraorganism] <-> Galactitol [periplasm]

68. D-galactose transport via diffusion (extracellular to periplasm) (GALtex)
   D-Galactose [extraorganism] <-> D-Galactose [periplasm]

69. D-glucosamine transport via diffusion (extracellular to periplasm) (GAMtex)
   D-Glucosamine [extraorganism] <-> D-Glucosamine [periplasm]

70. Gamma-butyrobetaine transport via diffusion (extracellular to periplasm) (GBBTNtex)
   Gamma-butyrobetaine [extraorganism] <-> Gamma-butyrobetaine [periplasm]

71. D-gluconate transport via diffusion (extracellular to periplasm) (GLCNtex)
   D-Gluconate [extraorganism] <-> D-Gluconate [periplasm]

72. D-glucuronate 1-phosphate transport via diffusion (extracellular to periplasm) (GLCUR1Ptex)
   D-Glucuronate 1-phosphate [extraorganism] <-> D-Glucuronate 1-phosphate [periplasm]

73. D-glucuronat transport via diffusion (extracellular to periplasm) (GLCURtex)
   D-Glucuronate [extraorganism] <-> D-Glucuronate [periplasm]

74. Glucose transport via diffusion (extracellular to periplasm) (GLCtex)
   glc-D [extraorganism] <-> glc-D [periplasm]

75. L-glutamine transport via diffusion (extracellular to periplasm) (GLNtex)
   gln-L [extraorganism] <-> gln-L [periplasm]

76. L-glutamate transport via diffusion (extracellular to periplasm) (GLUtex)
   glu-L [extraorganism] <-> glu-L [periplasm]

77. Glycine betaine transport via diffusion (extracellular to periplasm) (GLYBtex)
   Glycine betaine [extraorganism] <-> Glycine betaine [periplasm]

78. Glycolate transport via diffusion (extracellular to periplasm) (GLYCLTtex)
   Glycolate C2H3O3 [extraorganism] <-> Glycolate C2H3O3 [periplasm]

79. Glycerol transport via diffusion (extracellular to periplasm) (GLYCtex)
   Glycerol [extraorganism] <-> Glycerol [periplasm]

80. GMP transport via diffusion (extracellular to periplasm) (GMPtex)
   GMP C10H12N5O8P [extraorganism] <-> GMP C10H12N5O8P [periplasm]

81. Glutathione (ox) transport via diffusion (extracellular to periplasm) (GTHOXtex)
   Oxidized glutathione [extraorganism] <-> Oxidized glutathione [periplasm]

82. Glutathione transport via diffusion (extracellular to periplasm) (GTHRDtex)
   Reduced glutathione [extraorganism] <-> Reduced glutathione [periplasm]

83. GTP transport via diffusion (extracellular to periplasm) (GTPtex)
   GTP C10H12N5O14P3 [extraorganism] <-> GTP C10H12N5O14P3 [periplasm]

84. H2s transport via diffusion (extracellular to periplasm) (H2Stex)
   Hydrogen sulfide [extraorganism] <-> Hydrogen sulfide [periplasm]

85. 3-hydroxycinnamic acid transport via diffusion (extracellular to periplasm) (HCINNMtex)
   3-hydroxycinnamic acid [extraorganism] <-> 3-hydroxycinnamic acid [periplasm]

86. Mercury (Hg+2) transport via diffusion (extracellular to periplasm) (HG2tex)
   Mercury charged 2 Hg [extraorganism] <-> Mercury charged 2 Hg [periplasm]

87. 3-(3-hydroxyphenyl)propionate transport via diffusion (extracellular to periplasm) (HPPPNtex)
   3-(3-hydroxy-phenyl)propionate [extraorganism] <-> 3-(3-hydroxy-phenyl)propionate [periplasm]

88. Hypoxanthine transport via diffusion (extracellular to periplasm) (HYXNtex)
   Hypoxanthine [extraorganism] <-> Hypoxanthine [periplasm]

89. Proton transport via diffusion (extracellular to periplasm) (Htex)
   H+ [extraorganism] <-> H+ [periplasm]

90. L-idonate transport via diffusion (extracellular to periplasm) (IDONtex)
   idon-L [extraorganism] <-> idon-L [periplasm]

91. L-isoleucine transport via diffusion (extracellular to periplasm) (ILEtex)
   ile-L [extraorganism] <-> ile-L [periplasm]

92. IMP transport via diffusion (extracellular to periplasm) (IMPtex)
   IMP C10H11N4O8P [extraorganism] <-> IMP C10H11N4O8P [periplasm]

93. Inositol transport via diffusion (extracellular to periplasm) (INSTtex)
   Myo-Inositol [extraorganism] <-> Myo-Inositol [periplasm]

94. Potassium transport via diffusion (extracellular to periplasm) (Ktex)
   Potassium [extraorganism] <-> Potassium [periplasm]

95. Lactose transport via diffusion (extracellular to periplasm) (LCTStex)
   Lactose C12H22O11 [extraorganism] <-> Lactose C12H22O11 [periplasm]

96. L-leucine transport via diffusion (extracellular to periplasm) (LEUtex)
   leu-L [extraorganism] <-> leu-L [periplasm]

97. L-Lyxose transport via diffusion (extracellular to periplasm) (LYXtex)
   lyx-L [extraorganism] <-> lyx-L [periplasm]

98. L-lactate transport via diffusion (extracellular to periplasm) (L_LACtex)
   lac-L [extraorganism] <-> lac-L [periplasm]

99. 2-O-alpha-mannosyl-D-glycerate transport via diffusion (extracellular to periplasm) (MANGLYCtex)
   2(alpha-D-Mannosyl)-D-glycerate [extraorganism] <-> 2(alpha-D-Mannosyl)-D-glycerate [periplasm]

100. D-mannose transport via diffusion (extracellular to periplasm) (MANtex)
   D-Mannose [extraorganism] <-> D-Mannose [periplasm]

101. L-methionine transport via diffusion (extracellular to periplasm) (METtex)
   met-L [extraorganism] <-> met-L [periplasm]

102. Magnesium (Mg+2) transport via diffusion (extracellular to periplasm) (MG2tex)
   Magnesium [extraorganism] <-> Magnesium [periplasm]

103. Manganese (Mn+2) transport via diffusion (extracellular to periplasm) (MNtex)
   Manganese [extraorganism] <-> Manganese [periplasm]

104. Nicotinic acid transport via diffusion (extracellular to periplasm) (NACtex)
   Nicotinate [extraorganism] <-> Nicotinate [periplasm]

105. Nickel transport via diffusion (extracellular to periplasm) (NI2tex)
   Nickel [extraorganism] <-> Nickel [periplasm]

106. NMN transport via diffusion (extracellular to periplasm) (NMNtex)
   NMN C11H14N2O8P [extraorganism] <-> NMN C11H14N2O8P [periplasm]

107. Nitrite transport via diffusion (extracellular to periplasm) (NO2tex)
   Nitrite [extraorganism] <-> Nitrite [periplasm]

108. Nitrate transport via diffusion (extracellular to periplasm) (NO3tex)
   Nitrate [extraorganism] <-> Nitrate [periplasm]

109. Nitric oxide transport via diffusion (extracellular to periplasm) (NOtex)
   Nitric oxide [extraorganism] <-> Nitric oxide [periplasm]

110. Superoxide anion transport via diffusion (extracellular to periplasm) (O2Stex)
   Superoxide anion [extraorganism] <-> Superoxide anion [periplasm]

111. Octanoate transport via diffusion (extracellular to periplasm) (OCTAtex)
   Octanoate (n-C8:0) [extraorganism] <-> Octanoate (n-C8:0) [periplasm]

112. Ornithine transport via diffusion (extracellular to periplasm) (ORNtex)
   Ornithine [extraorganism] <-> Ornithine [periplasm]

113. Orotate transport via diffusion (extracellular to periplasm) (OROTtex)
   Orotate C5H3N2O4 [extraorganism] <-> Orotate C5H3N2O4 [periplasm]

114. Pantothenate transport via diffusion (extracellular to periplasm) (PNTOtex)
   (R)-Pantothenate [extraorganism] <-> (R)-Pantothenate [periplasm]

115. Propanal transport via diffusion (extracellular to periplasm) (PPALtex)
   Propanal [extraorganism] <-> Propanal [periplasm]

116. Propionate transport via diffusion (PPAtex)
   Propionate (n-C3:0) [extraorganism] <-> Propionate (n-C3:0) [periplasm]

117. 3-phenylpropionate transport via diffusion (extracellular to periplasm) (PPPNtex)
   Phenylpropanoate [extraorganism] <-> Phenylpropanoate [periplasm]

118. Phosphonate transport via diffusion (extracellular to periplasm) (PPTtex)
   Phosphonate [extraorganism] <-> Phosphonate [periplasm]

119. L-proline transport via diffusion (extracellular to periplasm) (PROtex)
   pro-L [extraorganism] <-> pro-L [periplasm]

120. Psicoselysine transporter via diffusion (extracellular) (PSCLYStex)
   Psicoselysine [extraorganism] <-> Psicoselysine [periplasm]

121. Putrescine transport via diffusion (extracellular to periplasm) (PTRCtex)
   Putrescine [extraorganism] <-> Putrescine [periplasm]

122. Pyruvate transport via diffusion (extracellular to periplasm) (PYRtex)
   Pyruvate [extraorganism] <-> Pyruvate [periplasm]

123. Ribose 5-phosphate transport via diffusion (extracellular to periplasm) (R5Ptex)
   Alpha-D-Ribose 5-phosphate [extraorganism] <-> Alpha-D-Ribose 5-phosphate [periplasm]

124. D-sorbitol transport via diffusion (extracellular to periplasm) (SBTtex)
   sbt-D [extraorganism] <-> sbt-D [periplasm]

125. Shikimate transport via diffusion (extracellular to periplasm) (SKMtex)
   Shikimate [extraorganism] <-> Shikimate [periplasm]

126. SO2 transport via diffusion (extracellular to periplasm) (SO2tex)
   Sulfur dioxide [extraorganism] <-> Sulfur dioxide [periplasm]

127. Sulfate transport via diffusion (extracellular to periplasm) (SO4tex)
   Sulfate [extraorganism] <-> Sulfate [periplasm]

128. Spermidine transport via diffusion (extracellular to periplasm) (SPMDtex)
   Spermidine [extraorganism] <-> Spermidine [periplasm]

129. Sucrose transport transport via diffusion (extracellular to periplasm) (SUCRtex)
   Sucrose C12H22O11 [extraorganism] <-> Sucrose C12H22O11 [periplasm]

130. Sulfoaceate transport via diffusion (extracellular to periplasm) (SULFACtex)
   Sulfoacetate [extraorganism] <-> Sulfoacetate [periplasm]

131. Tartrate transport via diffusion (extracellular to periplasm) (TARTRtex)
   tartr-L [extraorganism] <-> tartr-L [periplasm]

132. Taurine transport via diffusion (extracellular to periplasm) (TAURtex)
   Taurine C2H7NO3S [extraorganism] <-> Taurine C2H7NO3S [periplasm]

133. Thiocyanate transport via diffusion (extracellular to periplasm) (TCYNTtex)
   Thiocyanate [extraorganism] <-> Thiocyanate [periplasm]

134. Thymidine transport via diffusion (extracellular to periplasm) (THMDtex)
   Thymidine C10H14N2O5 [extraorganism] <-> Thymidine C10H14N2O5 [periplasm]

135. Thiamine transport via diffusion (extracellular to periplasm) (THMtex)
   Thiamin [extraorganism] <-> Thiamin [periplasm]

136. L-threonine transport via diffusion (extracellular to periplasm) (THRtex)
   thr-L [extraorganism] <-> thr-L [periplasm]

137. Thymine transport via diffusion (extracellular to periplasm) (THYMtex)
   Thymine C5H6N2O2 [extraorganism] <-> Thymine C5H6N2O2 [periplasm]

138. Trimethylamine transport via diffusion (extracellular to periplasm) (TMAtex)
   Trimethylamine [extraorganism] <-> Trimethylamine [periplasm]

139. Trehalose transport via diffusion (extracellular to periplasm) (TREtex)
   Trehalose [extraorganism] <-> Trehalose [periplasm]

140. L-tryptophan transport via diffusion (extracellular to periplasm) (TRPtex)
   trp-L [extraorganism] <-> trp-L [periplasm]

141. Tungstate transport via diffusion (extracellular to periplasm) (TUNGStex)
   Tungstate [extraorganism] <-> Tungstate [periplasm]

142. Tyramine transport via diffusion (extracellular to periplasm) (TYMtex)
   Tyramine [extraorganism] <-> Tyramine [periplasm]

143. Phopho-L-tyrosine transport via diffusion (extracellular to periplasm) (TYRPtex)
   Phosphotyrosine [extraorganism] <-> Phosphotyrosine [periplasm]

144. L-tyrosine transport via diffusion (extracellular to periplasm) (TYRtex)
   tyr-L [extraorganism] <-> tyr-L [periplasm]

145. UDP-N-acetyl-D-glucosamine transport via diffusion (extracellular to periplasm) (UACGAMtex)
   UDP-N-acetyl-D-glucosamine [extraorganism] <-> UDP-N-acetyl-D-glucosamine [periplasm]

146. UDPgalactose transport via diffusion (extracellular to periplasm) (UDPGALtex)
   UDPgalactose [extraorganism] <-> UDPgalactose [periplasm]

147. UDP-D-glucuronate transport via diffusion (extracellular to periplasm) (UDPGLCURtex)
   UDP-D-glucuronate [extraorganism] <-> UDP-D-glucuronate [periplasm]

148. Uracil transport via diffusion (extracellular to periplasm) (URAtex)
   Uracil [extraorganism] <-> Uracil [periplasm]

149. Xanthine transport via diffusion (extracellular to periplasm) (XANtex)
   Xanthine [extraorganism] <-> Xanthine [periplasm]

150. XMP transport via diffusion (extracellular to periplasm) (XMPtex)
   Xanthosine 5'-phosphate [extraorganism] <-> Xanthosine 5'-phosphate [periplasm]

151. L-xylulose transport via diffusion (extracellular to periplasm) (XYLUtex)
   xylu-L [extraorganism] <-> xylu-L [periplasm]

152. D-xylose transport via diffusion (extracellular to periplasm) (XYLtex)
   xyl-D [extraorganism] <-> xyl-D [periplasm]